Organism: Fusobacterium periodonticum 2_1_31
Category: Metabolite Pathway / Metabolic
Propagated by homology from SMP0000829

Summary
Serine biosynthesis is a major metabolic pathway in E. coli. Its end product, serine, is not only used in protein synthesis, but also as a precursor for the biosynthesis of glycine, cysteine, tryptophan, and phospholipids. In addition, it directly or indirectly serves as a source of one-carbon units for the biosynthesis of various compounds. The biosynthesis of serine starts with 3-phosphoglyceric acid being metabolized by a NAD driven D-3-phosphoglycerate dehydrogenase / α-ketoglutarate reductase resulting in the release of a NADH, a hydrogen ion and a phosphohydroxypyruvic acid. The latter compound then interacts with an L-glutamic acid through a 3-phosphoserine aminotransferase / phosphohydroxythreonine aminotransferase resulting in oxoglutaric acid and DL-D-phosphoserine. The DL-D-phosphoserine can also be imported into the cytoplasm through a phosphonate ABC transporter. The DL-D-phosphoserine is dephosphorylated by interacting with a water molecule through a phosphoserine phosphatase resulting in the release of a phosphate and an L-serine L-serine is then metabolized by being dehydrated through either a L-serine dehydratase 2 or a L-serine dehydratase 1 resulting in the release of a water molecule, a hydrogen ion and a 2-aminoacrylic acid. The latter compound is an isomer of a 2-iminopropanoate which reacts spontaneously with a water molecule and a hydrogen ion resulting in the release of Ammonium and pyruvic acid. Pyruvic acid then interacts with a coenzyme A through a NAD driven pyruvate dehydrogenase complex resulting in the release of a NADH, a carbon dioxide and an acetyl-CoA.

Pathway: Serine Biosynthesis and Metabolism (SMP0400214)